A KEGG organism pathway
Organism: Enterobacter hormaechei subsp. xiangfangensis (Prokaryotes > Bacteria > Enterobacteria > Enterobacter)
Genes are placed on KEGG's reference pathway by orthology. The organism may not use every step.

## Genes
* BFV63_01350: 16S ribosomal RNA [K01977]
* BFV63_01845: 16S ribosomal RNA [K01977]
* BFV63_04190: 16S ribosomal RNA [K01977]
* BFV63_16505: 16S ribosomal RNA [K01977]
* BFV63_19930: 16S ribosomal RNA [K01977]
* BFV63_21115: 16S ribosomal RNA [K01977]
* BFV63_21450: 16S ribosomal RNA [K01977]
* BFV63_22010: 16S ribosomal RNA [K01977]
* BFV63_01360: 23S ribosomal RNA [K01980]
* BFV63_01850: 23S ribosomal RNA [K01980]
* BFV63_04205: 23S ribosomal RNA [K01980]
* BFV63_16495: 23S ribosomal RNA [K01980]
* BFV63_19920: 23S ribosomal RNA [K01980]
* BFV63_21100: 23S ribosomal RNA [K01980]
* BFV63_21435: 23S ribosomal RNA [K01980]
* BFV63_22000: 23S ribosomal RNA [K01980]
* rrf (BFV63_01365): 5S ribosomal RNA [K01985]
* rrf (BFV63_01855): 5S ribosomal RNA [K01985]
* rrf (BFV63_04210): 5S ribosomal RNA [K01985]
* rrf (BFV63_16490): 5S ribosomal RNA [K01985]
* rrf (BFV63_19905): 5S ribosomal RNA [K01985]
* rrf (BFV63_19915): 5S ribosomal RNA [K01985]
* rrf (BFV63_21095): 5S ribosomal RNA [K01985]
* rrf (BFV63_21430): 5S ribosomal RNA [K01985]
* rrf (BFV63_21995): 5S ribosomal RNA [K01985]
* BFV63_07455: 30S ribosomal protein S1 [K02945]
* BFV63_04030: 30S ribosomal protein S2 [K02967]
* BFV63_20115: 30S ribosomal protein S3 [K02982]
* BFV63_20025: 30S ribosomal protein S4 [K02986]
* BFV63_20060: 30S ribosomal protein S5 [K02988]
* BFV63_02200: 30S ribosomal protein S6 [K02990]
* BFV63_20180: 30S ribosomal protein S7 [K02992]
* BFV63_20075: 30S ribosomal protein S8 [K02994]
* BFV63_19700: 30S ribosomal protein S9 [K02996]
* BFV63_20150: 30S ribosomal protein S10 [K02946]
* BFV63_20030: 30S ribosomal protein S11 [K02948]
* BFV63_20185: 30S ribosomal protein S12 [K02950]
* BFV63_20035: 30S ribosomal protein S13 [K02952]
* rpsN (BFV63_20080): 30S ribosomal protein S14 [K02954]
* BFV63_19365: 30S ribosomal protein S15 [K02956]
* BFV63_16600: 30S ribosomal protein S16 [K02959]
* BFV63_20100: 30S ribosomal protein S17 [K02961]
* BFV63_02210: 30S ribosomal protein S18 [K02963]
* BFV63_20125: 30S ribosomal protein S19 [K02965]
* BFV63_03380: 30S ribosomal protein S20 [K02968]
* BFV63_18940: 30S ribosomal protein S21 [K02970]
* BFV63_01235: 50S ribosomal protein L1 [K02863]
* BFV63_20130: 50S ribosomal protein L2 [K02886]
* BFV63_20145: 50S ribosomal protein L3 [K02906]
* BFV63_20140: 50S ribosomal protein L4 [K02926]
* BFV63_20085: 50S ribosomal protein L5 [K02931]
* BFV63_20070: 50S ribosomal protein L6 [K02933]
* BFV63_02215: 50S ribosomal protein L9 [K02939]
* BFV63_01240: 50S ribosomal protein L10 [K02864]
* BFV63_01230: 50S ribosomal protein L11 [K02867]
* BFV63_01245: 50S ribosomal protein L7/L12 [K02935]
* BFV63_19705: 50S ribosomal protein L13 [K02871]
* BFV63_20095: 50S ribosomal protein L14 [K02874]
* BFV63_20050: 50S ribosomal protein L15 [K02876]
* BFV63_20110: 50S ribosomal protein L16 [K02878]
* BFV63_20015: 50S ribosomal protein L17 [K02879]
* BFV63_20065: 50S ribosomal protein L18 [K02881]
* BFV63_16585: 50S ribosomal protein L19 [K02884]
* BFV63_09190: 50S ribosomal protein L20 [K02887]
* BFV63_19475: 50S ribosomal protein L21 [K02888]
* BFV63_20120: 50S ribosomal protein L22 [K02890]
* BFV63_20135: 50S ribosomal protein L23 [K02892]
* BFV63_20090: 50S ribosomal protein L24 [K02895]
* BFV63_14890: 50S ribosomal protein L25 [K02897]
* BFV63_19470: 50S ribosomal protein L27 [K02899]
* BFV63_00630: 50S ribosomal protein L28 [K02902]
* BFV63_20105: 50S ribosomal protein L29 [K02904]
* BFV63_20055: 50S ribosomal protein L30 [K02907]
* BFV63_05085: 50S ribosomal protein L31 [K02909]
* BFV63_21590: 50S ribosomal protein L31 [K02909]
* BFV63_08180: 50S ribosomal protein L32 [K02911]
* BFV63_00635: 50S ribosomal protein L33 [K02913]
* BFV63_22240: 50S ribosomal protein L34 [K02914]
* BFV63_09185: 50S ribosomal protein L35 [K02916]
* BFV63_05090: 50S ribosomal protein L36 [K02919]
* BFV63_20040: 50S ribosomal protein L36 [K02919]

The pathway described above: Ribosome - Enterobacter hormaechei subsp. xiangfangensis
KEGG pathway exf03010
Class: Genetic Information Processing > Translation
